Cardiolipin Biosynthesis CL(i-12:0/i-20:0/23:0/23:0) (PW614604)

Organism: Bos taurus
Category: Metabolic
Propagated by homology from PW500355

Description:
Cardiolipin (CL) is an important component of the inner mitochondrial membrane where it constitutes about 20% of the total lipid composition. It is essential for the optimal function of numerous enzymes that are involved in mitochondrial energy metabolism (Wikipedia). Cardiolipin biosynthesis occurs mainly in the mitochondria, but there also exists an alternative synthesis route for CDP-diacylglycerol that takes place in the endoplasmic reticulum. This second route may supplement this pathway. All membrane-localized enzymes are coloured dark green in the image. First, dihydroxyacetone phosphate (or glycerone phosphate) from glycolysis is used by the cytosolic enzyme glycerol-3-phosphate dehydrogenase [NAD(+)] to synthesize sn-glycerol 3-phosphate. Second, the mitochondrial outer membrane enzyme glycerol-3-phosphate acyltransferase esterifies an acyl-group to the sn-1 position of sn-glycerol 3-phosphate to form 1-acyl-sn-glycerol 3-phosphate (lysophosphatidic acid or LPA). Third, the enzyme 1-acyl-sn-glycerol-3-phosphate acyltransferase converts LPA into phosphatidic acid (PA or 1,2-diacyl-sn-glycerol 3-phosphate) by esterifying an acyl-group to the sn-2 position of the glycerol backbone. PA is then transferred to the inner mitochondrial membrane to continue cardiolipin synthesis. Fourth, magnesium-dependent phosphatidate cytidylyltransferase catalyzes the conversion of PA into CDP-diacylglycerol. Fifth, CDP-diacylglycerol--glycerol-3-phosphate 3-phosphatidyltransferase synthesizes phosphatidylglycerophosphate (PGP). Sixth, phosphatidylglycerophosphatase and protein-tyrosine phosphatase dephosphorylates PGP to form phosphatidylglycerol (PG). Last, cardiolipin synthase catalyzes the synthesis of cardiolipin by transferring a phosphatidyl group from a second CDP-diacylglycerol to PG. It requires a divalent metal cation cofactor.

Reactions among these elements:
1. Dihydroxyacetone phosphate + NADH => Glycerol 3-phosphate + NAD; catalysed by Glycerol-3-phosphate dehydrogenase [NAD(+)], cytoplasmic (GPD1)
2. Isododecanoyl-CoA + Glycerol 3-phosphate => Coenzyme A + LysoPA(i-12:0/0:0); catalysed by Glycerol-3-phosphate acyltransferase
3. LysoPA(i-12:0/0:0) + Isoeicosanoyl-CoA => PA(i-12:0/i-20:0) + Coenzyme A; catalysed by 1-Acyl-sn-glycerol-3-phosphate acyltransferase epsilon
4. Cytidine triphosphate + PA(i-12:0/i-20:0) => Pyrophosphate + CDP-DG(i-12:0/i-20:0); catalysed by Phosphatidate cytidylyltransferase 2
5. CDP-DG(i-12:0/i-20:0) + Glycerol 3-phosphate => PGP(i-12:0/i-20:0) + Cytidine monophosphate; catalysed by CDP-diacylglycerol--glycerol-3-phosphate 3-phosphatidyltransferase, mitochondrial

Proteins:
Glycerol-3-phosphate dehydrogenase [NAD(+)], cytoplasmic (GPD1, Q5EA88); Glycerol-3-phosphate dehydrogenase [NAD(+)], cytoplasmic (GPD1, Q2HJE6); Phosphatidate cytidylyltransferase 2 (CDS2, A0JNC1); CDP-diacylglycerol--glycerol-3-phosphate 3-phosphatidyltransferase, mitochondrial (PGS1, Q2KJ28); Glycerol-3-phosphate acyltransferase; 1-Acyl-sn-glycerol-3-phosphate acyltransferase epsilon; Phosphatidylglycerophosphatase and protein-tyrosine phosphatase 1; Cardiolipin synthase

Genes in the diagram:
GPAM, AGPAT4, PTPMT1, CRLS1

Metabolites:
CDP-DG(i-12:0/i-20:0); Coenzyme A; Cytidine monophosphate; Cytidine triphosphate; Dihydroxyacetone phosphate; Glycerol 3-phosphate; Hydrogen Ion; Isododecanoyl-CoA; Isoeicosanoyl-CoA; LysoPA(i-12:0/0:0); NAD; NADH; PA(i-12:0/i-20:0); PG(16:0/16:0); PGP(i-12:0/i-20:0); Phosphate; Pyrophosphate; Water